L-histidine biosynthesis in an organism or community that the file does not name
Subsystem of Core_model_1_0_0_alpha (Subasree514/Flux_Simulations), a genome-scale metabolic model of an organism or community that the file does not name. It holds 11 reactions.

reaction | equation | compartment | EC | gene rule | PMID
ATPPHOSPHORIBOSYLTRANS_RXN_p: ATPPHOSPHORIBOSYLTRANS-RXN:NIL | PRPP + ATP -> PPi + PHOSPHORIBOSYL-ATP | plastid | 2.4.2.17 | - | -
HISTPRATPHYD_RXN_p: HISTPRATPHYD-RXN:Phosphoribosyl-ATP pyrophosphatase | H2O + PHOSPHORIBOSYL-ATP -> PPi + H+ + PHOSPHORIBOSYL-AMP | plastid | 3.6.1.31 | - | -
HISTCYCLOHYD_RXN_p: HISTCYCLOHYD-RXN:Phosphoribosyl-AMP cyclohydrolase | PHOSPHORIBOSYL-AMP + H2O -> PHOSPHORIBOSYL-FORMIMINO-AICAR-P | plastid | 3.5.4.19 | - | -
PRIBFAICARPISOM_RXN_p: PRIBFAICARPISOM-RXN:N-(5'-phospho-D-ribosylformimino)-5-amino-1-(5''-phosphoribosyl)-4- imidazole carboxamide isomerase | PHOSPHORIBOSYL-FORMIMINO-AICAR-P -> PHOSPHORIBULOSYL-FORMIMINO-AICAR-P | plastid | 5.3.1.16 | - | -
GLUTAMIDOTRANS_RXN_p: GLUTAMIDOTRANS-RXN:NIL | PHOSPHORIBULOSYL-FORMIMINO-AICAR-P + L-Glutamine -> H+ + AICAR + D-ERYTHRO-IMIDAZOLE-GLYCEROL-P + L-Glutamate | plastid | 2.4.2.- | - | -
IMIDPHOSDEHYD_RXN_p: IMIDPHOSDEHYD-RXN:Imidazoleglycerol-phosphate dehydratase | D-ERYTHRO-IMIDAZOLE-GLYCEROL-P -> IMIDAZOLE-ACETOL-P + H2O | plastid | 4.2.1.19 | - | -
HISTAMINOTRANS_RXN_p: HISTAMINOTRANS-RXN:Histidinol-phosphate aminotransferase | L-Glutamate + IMIDAZOLE-ACETOL-P -> 2-KETOGLUTARATE + L-HISTIDINOL-P | plastid | 2.6.1.9 | - | -
HISTIDPHOS_RXN_p: HISTIDPHOS-RXN:Histidinol-phosphatase | L-HISTIDINOL-P + H2O -> L-Histidinol + Pi | plastid | 3.1.3.15 | - | -
HISTOLDEHYD_RXN_p: HISTOLDEHYD-RXN:Histidinol dehydrogenase | NAD + L-Histidinol -> H+ + L-Histidinal + NADH | plastid | 1.1.1.23 | - | -
HISTALDEHYD_RXN_p: HISTALDEHYD-RXN:Histidinol dehydrogenase | H2O + L-Histidinal + NAD -> 2 H+ + NADH + L-Histidine | plastid | 1.1.1.23 | - | -
RXN_8001_p: RXN-8001:NIL | H2O + 2 NAD + L-Histidinol -> 2 NADH + 3 H+ + L-Histidine | plastid | 1.1.1.23 | - | -